lane121s003963_shovill (franciscozorrilla/soil_auxo): Cell Envelope Biosynthesis
Organism: an organism or community that the file does not name
29 reactions and 29 genes.
The model file names no subsystems; reactions are grouped by the subsystem or pathway that their identifiers have in BiGG, VMH, KEGG or MetaCyc, so a group may be only a fragment of its pathway.

1. Acyl-[acyl-carrier-protein] synthetase  (n-C14:1), EC 6.2.1.20
   Acyl carrier protein + ATP + Tetradecenoate (n-C14:1) -> AMP + Diphosphate + Cis-tetradec-7-enoyl-[acyl-carrier protein] (n-C14:1)  (cytosol)
   Genes: contig00001_1291 or contig00062_1

2. D-alanine-D-alanine ligase (reversible), EC 6.3.2.4
   2 D-Alanine + ATP <-> ADP + D-Alanyl-D-alanine + H+ + Phosphate  (cytosol)
   Genes: contig00003_291 or contig00013_38

3. UDP-N-acetylmuramoyl-L-alanyl-D-glutamyl-meso-2,6-diaminopimeloyl-D-alanyl-D-alanine synthetase, EC 6.3.2.10
   D-Alanyl-D-alanine + ATP + UDP-N-acetylmuramoyl-L-alanyl-D-gamma-glutamyl-meso-2,6-diaminopimelate -> ADP + H+ + Phosphate + UDP-N-acetylmuramoyl-L-alanyl-D-glutamyl-meso-2,6-diaminopimeloyl-D-alanyl-D-alanine  (cytosol)
   Genes: contig00016_21

4. Phospho-N-acetylmuramoyl-pentapeptide-transferase (meso-2,6-diaminopimelate), EC 2.7.8.13
   Undecaprenyl phosphate + UDP-N-acetylmuramoyl-L-alanyl-D-glutamyl-meso-2,6-diaminopimeloyl-D-alanyl-D-alanine -> Undecaprenyl-diphospho-N-acetylmuramoyl-L-alanyl-D-glutamyl-meso-2,6-diaminopimeloyl-D-alanyl-D-alanine + UMP  (cytosol)
   Genes: contig00016_20

5. UDP-N-acetylglucosamine-N-acetylmuramyl-(pentapeptide)pyrophosphoryl-undecaprenol N-acetylglucosamine transferase, EC 2.4.1.227
   UDP-N-acetyl-D-glucosamine + Undecaprenyl-diphospho-N-acetylmuramoyl-L-alanyl-D-glutamyl-meso-2,6-diaminopimeloyl-D-alanyl-D-alanine -> H+ + Undecaprenyl-diphospho-N-acetylmuramoyl-(N-acetylglucosamine)-L-ala-D-glu-meso-2,6-diaminopimeloyl-D-ala-D-ala + UDP  (cytosol)
   Genes: contig00001_861 or contig00016_17

6. Fatty-acid-CoA thioesterase (dodecanoate), EC 3.1.2.2
   Dodecanoyl-CoA (n-C12:0CoA) + H2O -> Coenzyme A + Dodecanoate (n-C12:0) + H+  (cytosol)

7. Acyl-[acyl-carrier-protein] synthetase  (n-C12:0), EC 6.2.1.
   Acyl carrier protein + ATP + Dodecanoate (n-C12:0) -> AMP + Dodecanoyl-ACP (n-C12:0ACP) + Diphosphate  (cytosol)
   Genes: contig00001_1291 or contig00062_1

8. Fatty-acid-CoA thioesterase (tetradecanoate), EC 3.1.2.2
   H2O + Tetradecanoyl-CoA (n-C14:0CoA) -> Coenzyme A + H+ + Tetradecanoate (n-C14:0)  (cytosol)
   Genes: contig00003_226

9. Fatty-acid-CoA ligase (tetradecenoate transport via vectoral Co-A coupling)
   ATP [cytosol] + Coenzyme A [cytosol] + H+ [periplasm] + Tetradecenoate (n-C14:1) [periplasm] -> AMP [cytosol] + H+ [cytosol] + Diphosphate [cytosol] + Tetradecenoyl-CoA (n-C14:1CoA) [cytosol]

10. Fatty-acid-CoA ligase (hexadecanoate transport via vectoral Co-A coupling)
   ATP [cytosol] + Coenzyme A [cytosol] + H+ [periplasm] + Hexadecanoate (n-C16:0) [periplasm] -> AMP [cytosol] + H+ [cytosol] + Palmitoyl-CoA (n-C16:0CoA) [cytosol] + Diphosphate [cytosol]

11. Fatty-acid-CoA thioesterase (hexadecanoate), EC 3.1.2.2, 3.1.2.22
   H2O + Palmitoyl-CoA (n-C16:0CoA) -> Coenzyme A + H+ + Hexadecanoate (n-C16:0)  (cytosol)
   Genes: contig00003_226

12. Fatty-acid-CoA ligase (hexadecenoate transport via vectoral Co-A coupling)
   ATP [cytosol] + Coenzyme A [cytosol] + H+ [periplasm] + Hexadecenoate (n-C16:1) [periplasm] -> AMP [cytosol] + H+ [cytosol] + Hexadecenoyl-CoA (n-C16:1CoA) [cytosol] + Diphosphate [cytosol]

13. Fatty-acid-CoA thioesterase (hexadecenoate)
   H2O + Hexadecenoyl-CoA (n-C16:1CoA) -> Coenzyme A + H+ + Hexadecenoate (n-C16:1)  (cytosol)
   Genes: contig00003_226

14. Acyl-[acyl-carrier-protein] synthetase  (n-C16:1)
   Acyl carrier protein + ATP + Hexadecenoate (n-C16:1) -> AMP + Cis-hexadec-9-enoyl-[acyl-carrier protein] (n-C16:1) + Diphosphate  (cytosol)
   Genes: contig00001_1291 or contig00062_1

15. Glucosamine-1-phosphate N-acetyltransferase, EC 2.3.1.157, 2.3.1.4
   Acetyl-CoA + D-Glucosamine 1-phosphate -> N-Acetyl-D-glucosamine 1-phosphate + Coenzyme A + H+  (cytosol)
   Genes: contig00017_29

16. UDP-N-acetylglucosamine diphosphorylase, EC 2.7.7.23
   N-Acetyl-D-glucosamine 1-phosphate + H+ + UTP -> Diphosphate + UDP-N-acetyl-D-glucosamine  (cytosol)
   Genes: contig00017_29

17. UDP-N-acetylglucosamine 1-carboxyvinyltransferase, EC 2.5.1.7
   Phosphoenolpyruvate + UDP-N-acetyl-D-glucosamine -> Phosphate + UDP-N-acetyl-3-O-(1-carboxyvinyl)-D-glucosamine  (cytosol)
   Genes: contig00010_29 or contig00016_15 or contig00019_43

18. UDP-N-acetylenolpyruvoylglucosamine reductase, EC 1.3.1.98
   H+ + Nicotinamide adenine dinucleotide phosphate - reduced + UDP-N-acetyl-3-O-(1-carboxyvinyl)-D-glucosamine -> Nicotinamide adenine dinucleotide phosphate + UDP-N-acetylmuramate  (cytosol)
   Genes: contig00016_16

19. UDP-N-acetylmuramoyl-L-alanine synthetase, EC 6.3.2.8
   L-Alanine + ATP + UDP-N-acetylmuramate -> ADP + H+ + Phosphate + UDP-N-acetylmuramoyl-L-alanine  (cytosol)
   Genes: contig00008_25

20. UDP-N-acetylmuramoyl-L-alanyl-D-glutamate synthetase, EC 6.3.2.9
   ATP + D-Glutamate + UDP-N-acetylmuramoyl-L-alanine -> ADP + H+ + Phosphate + UDP-N-acetylmuramoyl-L-alanyl-D-glutamate  (cytosol)
   Genes: contig00016_19

21. UDP-N-acetylmuramoyl-L-alanyl-D-glutamyl-meso-2,6-diaminopimelate synthetase, EC 6.3.2.13
   Meso-2,6-Diaminoheptanedioate + ATP + UDP-N-acetylmuramoyl-L-alanyl-D-glutamate -> ADP + H+ + Phosphate + UDP-N-acetylmuramoyl-L-alanyl-D-gamma-glutamyl-meso-2,6-diaminopimelate  (cytosol)
   Genes: contig00016_22

22. UTP-glucose-1-phosphate uridylyltransferase (irreversible), EC 2.7.7.64, 2.7.7.9
   D-Glucose 1-phosphate + H+ + UTP -> Diphosphate + UDPglucose  (cytosol)
   Genes: contig00001_1762 or contig00001_386 or contig00014_22

23. Glutamine-fructose-6-phosphate transaminase, EC 2.6.1.16
   D-Fructose 6-phosphate + L-Glutamine -> D-Glucosamine 6-phosphate + L-Glutamate  (cytosol)
   Genes: contig00007_8

24. Phosphoglucosamine mutase, EC 5.4.2.10
   D-Glucosamine 1-phosphate <-> D-Glucosamine 6-phosphate  (cytosol)
   Genes: contig00007_7

25. Glutamate racemase, EC 5.1.1.3
   D-Glutamate <-> L-Glutamate  (cytosol)
   Genes: contig00001_1100 or contig00001_841

26. Mannose-1-phosphate guanylyltransferase (GDP), EC 2.7.7.22
   GDP + H+ + D-Mannose 1-phosphate -> GDP-D-mannose + Phosphate  (cytosol)
   Genes: contig00001_397

27. GDP-mannose mannosyl hydrolase
   GDP-D-mannose + H2O -> GDP + H+ + D-Mannose  (cytosol)
   Genes: contig00001_595

28. Undecaprenyl-diphosphatase
   H2O + Undecaprenyl diphosphate -> H+ + Phosphate + Undecaprenyl phosphate  (cytosol)
   Genes: contig00001_277 or contig00002_177 or contig00007_83

29. Undecaprenyl phosphate transport (external to cytoplasm)
   Undecaprenyl phosphate [extracellular space] -> Undecaprenyl phosphate [cytosol]